One subsystem of Generated by homology with MetaCyc database (JunGeng/Microbiota-D3), a genome-scale metabolic model of Parabacteroides distasonis ATCC 8503: 7 reactions and 3 genes.

1. (R)-3-hydroxypalmitoyl-[acyl-carrier-protein]:NADP+ oxidoreductase;(R)-3-hydroxypalmitoyl-[acp] reductase, EC 2.3.1.86, 2.3.1.85, 1.1.1.100
   3-oxohexadecanoyl-acp + NADPH + H+ → NADP+ + O-(S-3R-hydroxyhexadecanoylpantetheine-4'-phosphoryl)-L-serine residue  (system)
   Genes: WP_041525628.1

2. (R)-3-hydroxyhexanoyl-[acyl-carrier-protein]:NADP+ oxidoreductase;(R)-3-hydroxyhexanoyl-[acp] reductase, EC 2.3.1.86, 2.3.1.85, 1.1.1.100
   3-Oxohexanoyl-[acp] + NADPH + H+ → NADP+ + D-3-Hydroxyhexanoyl-[acp]  (system)
   Genes: WP_041525628.1

3. acetoacetyl-[acp] reductase;acetoacyl-[acp] reductase;acetoacetyl-[acyl-carrier-protein]:NADPH+ oxidoreductase;acetoacetyl-[acyl-carrier protein] reductase;3-oxoacyl-[acyl-carrier-protein] reductase, EC 2.3.1.86, 2.3.1.85, 1.1.1.100
   Acetoacetyl-ACP + NADPH + H+ → Beta-3-hydroxybutyryl-ACPs + NADP+  (system)
   Genes: WP_005855977.1 or WP_011966068.1 or WP_041525628.1

4. (R)-3-hydroxydodecanoyl-[acp] reductase;(R)-3-hydroxydodecanoyl-[acyl-carrier-protein]:NADP+ oxidoreductase, EC 2.3.1.86, 2.3.1.85, 1.1.1.100
   3-oxododecanoyl-acp + NADPH + H+ → NADP+ + D-3-Hydroxydodecanoyl-[acp]  (system)
   Genes: WP_041525628.1

5. (R)-3-hydroxydecanoyl-[acp] reductase;(R)-3-hydroxydecanoyl-[acyl-carrier-protein]:NADP+ oxidoreductase, EC 2.3.1.86, 2.3.1.85, 1.1.1.100
   3-oxodecanoyl-acp + NADPH + H+ → (R)-3-Hydroxydecanoyl-[acyl-carrier protein] + NADP+  (system)
   Genes: WP_041525628.1

6. (R)-3-hydroxyoctanoyl-[acyl-carrier-protein]:NADP+ oxidoreductase;(R)-3-hydroxyoctanoyl-[acp] reductase, EC 2.3.1.86, 2.3.1.85, 1.1.1.100
   3-oxooctanoyl-acp + NADPH + H+ → 3-Hydroxy-octanoyl-ACPs + NADP+  (system)
   Genes: WP_041525628.1

7. (R)-3-hydroxymyristoyl-[acp] reductase;(R)-3-hydroxymyristoyl-[acyl-carrier-protein]:NADP+ oxidoreductase, EC 2.3.1.86, 2.3.1.85, 1.1.1.100
   3-oxotetradecanoyl-acp + NADPH + H+ → NADP+ + HMA  (system)
   Genes: WP_041525628.1

Subsystem: palmitate biosynthesis I (animals and fungi)